Pentose and glucuronate interconversions in Saccharomyces cerevisiae S288C
Subsystem of Model Exported from COBRA Toolbox (hongzhonglu/yeast_GEM_multi_omics_analysis), a genome-scale metabolic model of Saccharomyces cerevisiae S288C. It holds 7 reactions and 3 genes.

- H+ + L-arabinose + NADPH → L-arabinitol + NADP(+) in the cytoplasm. arabinose reductase, encoded by GRE3.
- L-arabinitol + NAD → H+ + NADH + L-xylulose in the cytoplasm. L-arabinitol:NAD+ 4-oxidoreductase (L-xylulose-forming), no gene assigned.
- H+ + NADPH + L-xylulose ⇌ NADP(+) + xylitol in the cytoplasm. Xylitol:NADP+ 4-oxidoreductase (L-xylulose-forming), no gene assigned.
- NAD + xylitol → D-xylulose + H+ + NADH in the cytoplasm. xylitol dehydrogenase (D-xyulose-forming), encoded by XYL2.
- ATP + D-xylulose → ADP + D-xylulose 5-phosphate + H+ in the cytoplasm. xylulokinase, encoded by XKS1.
- D-xylose + H+ + NADPH → NADP(+) + xylitol in the cytoplasm. xylose reductase, encoded by GRE3.
- NAD + D-arabinitol → D-xylulose + H+ + NADH in the cytoplasm. D-arabinitol:NAT 4-oxidoreductase, no gene assigned.